Cardiolipin Biosynthesis CL(16:0/i-22:0/23:0/24:0) (SMP0209240)

Organism: Homo sapiens
Category: Metabolite Pathway / Metabolic

Description:
Cardiolipin (CL) is an important component of the inner mitochondrial membrane where it constitutes about 20% of the total lipid composition. It is essential for the optimal function of numerous enzymes that are involved in mitochondrial energy metabolism (Wikipedia). Cardiolipin biosynthesis occurs mainly in the mitochondria, but there also exists an alternative synthesis route for CDP-diacylglycerol that takes place in the endoplasmic reticulum. This second route may supplement this pathway. All membrane-localized enzymes are coloured dark green in the image. First, dihydroxyacetone phosphate (or glycerone phosphate) from glycolysis is used by the cytosolic enzyme glycerol-3-phosphate dehydrogenase [NAD(+)] to synthesize sn-glycerol 3-phosphate. Second, the mitochondrial outer membrane enzyme glycerol-3-phosphate acyltransferase esterifies an acyl-group to the sn-1 position of sn-glycerol 3-phosphate to form 1-acyl-sn-glycerol 3-phosphate (lysophosphatidic acid or LPA). Third, the enzyme 1-acyl-sn-glycerol-3-phosphate acyltransferase converts LPA into phosphatidic acid (PA or 1,2-diacyl-sn-glycerol 3-phosphate) by esterifying an acyl-group to the sn-2 position of the glycerol backbone. PA is then transferred to the inner mitochondrial membrane to continue cardiolipin synthesis. Fourth, magnesium-dependent phosphatidate cytidylyltransferase catalyzes the conversion of PA into CDP-diacylglycerol. Fifth, CDP-diacylglycerol--glycerol-3-phosphate 3-phosphatidyltransferase synthesizes phosphatidylglycerophosphate (PGP). Sixth, phosphatidylglycerophosphatase and protein-tyrosine phosphatase dephosphorylates PGP to form phosphatidylglycerol (PG). Last, cardiolipin synthase catalyzes the synthesis of cardiolipin by transferring a phosphatidyl group from a second CDP-diacylglycerol to PG. It requires a divalent metal cation cofactor.

Proteins:
Glycerol-3-phosphate dehydrogenase [NAD(+)], cytoplasmic (GPD1, P21695); 1-Acyl-sn-glycerol-3-phosphate acyltransferase epsilon (AGPAT5, Q9NUQ2); Phosphatidate cytidylyltransferase 2 (CDS2, O95674); CDP-diacylglycerol--glycerol-3-phosphate 3-phosphatidyltransferase, mitochondrial (PGS1, Q32NB8); Phosphatidylglycerophosphatase and protein-tyrosine phosphatase 1 (PTPMT1, Q8WUK0); Glycerol-3-phosphate acyltransferase

Genes in the diagram:
GPAM

Metabolites:
Coenzyme A; Cytidine monophosphate; Cytidine triphosphate; Dihydroxyacetone phosphate; Glycerol 3-phosphate; Hydrogen Ion; Isodocosanoyl-CoA; LysoPA(16:0/0:0); NAD; NADH; PG(16:0/16:0); Phosphate; Pyrophosphate; Water

Reactions among these elements:
1. Dihydroxyacetone phosphate + NADH => Glycerol 3-phosphate + NAD; catalyst: Glycerol-3-phosphate dehydrogenase [NAD(+)], cytoplasmic (GPD1)

References:
PMID 16678169, PMID 21173190, PMID 22409430, PMID 16460752, PMID 24549054, PMID 7772607, PMID 14702039, PMID 17974005